Fructose and mannose metabolism in Salinibacter ruber DSM 13855
Subsystem of Salinibacter ruber DSM 13855 (ModelSEED/ProjectNotebooks), a genome-scale metabolic model of Salinibacter ruber DSM 13855. It holds 4 reactions and 4 genes.
The model file names no subsystems; reactions are grouped by the subsystem or pathway that their identifiers have in BiGG, VMH, KEGG or MetaCyc, so a group may be only a fragment of its pathway.

1. D-Glucitol:NAD+ 2-oxidoreductase, EC 1.1.1.124, 1.1.1.138, 1.1.1.14
   Sorbitol + NAD ⇌ NADH + D-Fructose + H+  (cytosol)
   Genes: peg_658

2. D-Mannose 6-phosphate 1,6-phosphomutase, EC 5.4.2.8
   D-mannose-6-phosphate ⇌ D-Mannose1-phosphate  (cytosol)
   Genes: peg_564 or peg_2239

3. GTP:alpha-D-mannose-1-phosphate guanylyltransferase, EC 2.7.7.13
   GTP + D-Mannose1-phosphate ⇌ GDP-mannose + PPi  (cytosol)
   Genes: peg_564

4. GDP:D-mannose-1-phosphate guanylyltransferase, EC 2.7.7.22
   GDP + D-Mannose1-phosphate ⇌ GDP-mannose + Phosphate + H+  (cytosol)
   Genes: peg_527